Oxidoreduction of electron transfer metabolites in an organism or community that the file does not name
Subsystem of GCF_964249795.1 (pascalaldo/bigg_models_data), a genome-scale metabolic model of an organism or community that the file does not name. It holds 3 reactions and 4 genes.
The model file names no subsystems; reactions are grouped by the subsystem or pathway that their identifiers have in BiGG, VMH, KEGG or MetaCyc, so a group may be only a fragment of its pathway.

reaction | equation | compartment | EC | gene rule | PMID
CO2FO | Carbon monoxide + Oxidized ferredoxin + H2O → CO2 + Reduced ferredoxin + 2 H+ | cytosol | - | CLOINNGCF_964249795_16970 | -
FNRR3 | Oxidized ferredoxin + Hydrogen → Reduced ferredoxin + 2 H+ | cytosol | - | CLOINNGCF_964249795_09235 or CLOINNGCF_964249795_10320 | -
NADH dehydrogenase (ubiquinone-8 & 3.5 protons) | 4.5 H+ [cytosol] + NADH [cytosol] + Ubiquinone-8 [cytosol] → 3.5 H+ [extracellular space] + NAD+ [cytosol] + Ubiquinol-8 [cytosol] | several | 1.6.5.3 | CLOINNGCF_964249795_06690 | -

Genes: CLOINNGCF_964249795_16970, CLOINNGCF_964249795_09235, CLOINNGCF_964249795_10320, CLOINNGCF_964249795_06690